EMBL GEMs Acetoanaerobium sticklandii DSM 519: Alanine and Aspartate Metabolism
Organism: Acetoanaerobium sticklandii DSM 519
5 reactions and 5 genes.
The model file names no subsystems; reactions are grouped by the subsystem or pathway that their identifiers have in BiGG, VMH, KEGG or MetaCyc, so a group may be only a fragment of its pathway.

- L-Alanine <=> D-Alanine in the cytosol. Alanine racemase (EC 5.1.1.1), encoded by WP_013362324.1.
- 2-Oxoglutarate + L-Alanine <=> L-Glutamate + Pyruvate in the cytosol. L-alanine transaminase (EC 2.6.1.2), encoded by WP_013361435.1.
- 2-Oxoglutarate + L-Aspartate <=> L-Glutamate + Oxaloacetate in the cytosol. Aspartate transaminase (EC 2.6.1.1), encoded by WP_013361435.1 or WP_013361452.1.
- L-Asparagine + H2O => L-Aspartate + Ammonium in the cytosol. L-asparaginase (EC 3.5.1.38), encoded by WP_013361660.1.
- L-Aspartate + ATP + L-Glutamine + H2O => AMP + L-Asparagine + L-Glutamate + H+ + Diphosphate in the cytosol. Asparagine synthase (glutamine-hydrolysing) (EC 6.3.5.4), encoded by WP_013360583.1.